AGORA2 Enterococcus faecium 9931110 4: NAD metabolism
Organism: Enterococcus faecium 9931110 4
10 reactions and 8 genes.

- ATP + NAD+ → ADP + H+ + NADP+ in the cytosol. NAD Kinase (EC 2.7.1.23), encoded by SI1_RS15385.
- dTTP + NAD+ → dTDP + H+ + NADP+ in the cytosol. NAD kinase (dTTP) (EC 2.7.1.23), encoded by SI1_RS15385.
- Hydrogen peroxide + H+ + NADH → 2 H2O + NAD+ in the cytosol. NADH peroxidase, encoded by SI1_RS04995.
- phosphate + N-Ribosylnicotinamide ⇌ H+ + Nicotinamide + alpha-D-Ribose 1-phosphate in the cytosol. Purine-Nucleoside Phosphorylase (EC 2.4.2.-, 2.4.2.1), encoded by SI1_RS03620 or SI1_RS03615.
- H2O + Nicotinamide → Nicotinate + Ammonium in the cytosol. nicotinamidase (EC 3.5.1.19), encoded by SI1_RS05730.
- H+ + Nicotinate + 5-Phospho-alpha-D-ribose 1-diphosphate → Nicotinate D-ribonucleotide + Diphosphate in the cytosol. NAPRTase (EC 2.4.2.11), encoded by SI1_RS15005.
- ATP + H+ + Nicotinate D-ribonucleotide → Deamino-NAD+ + Diphosphate in the cytosol. Nicotinate-Nucleotide Adenylyltransferase (EC 2.7.7.1, 2.7.7.18), encoded by 1157441.3.2083_4.peg.
- ATP + Deamino-NAD+ + Ammonium → AMP + H+ + NAD+ + Diphosphate in the cytosol. NAD synthase (nh3) (EC 6.3.1.5, 6.3.5.1), encoded by 1157441.3.2434.peg.
- 5,6-Dimethylbenzimidazole + Nicotinate D-ribonucleotide → N1-(5-Phospho-alpha-D-ribosyl)-5,6-dimethylbenzimidazole + H+ + Nicotinate in the cytosol. Nicotinate-nucleotide dimethylbenzimidazole phosphoribosyltransferase (EC 2.4.2.21), no gene assigned.
- H+ + Nicotinate + alpha-D-Ribose 1-phosphate ⇌ Nicotinate D-ribonucleoside + phosphate in the cytosol. nucleotide phosphatase (EC 2.4.2.1), encoded by SI1_RS03615 or SI1_RS03620.